Shigella_0 (cgj-tang/MAMBO_MCMC_run): Vitamin B6 metabolism
Organism: Shigella flexneri 2002017
12 reactions and 13 genes.
The model file names no subsystems; reactions are grouped by the subsystem or pathway that their identifiers have in BiGG, VMH, KEGG or MetaCyc, so a group may be only a fragment of its pathway.

1. D-erythrose 4-phosphate:NAD+ oxidoreductase (rxn01331_c0), EC 1.2.1.72
   H2O + NAD + D-Erythrose4-phosphate => NADH + 2 H+ + 4-Phosphoerythronate  (cytosol_0)
   Genes: ((fig|591020.3.peg.2163) or (fig|591020.3.peg.1755) or (fig|591020.3.peg.2162)) or (fig|591020.3.peg.3450)

2. 4-phospho-D-erythronate:NAD+ 2-oxidoreductase (rxn02939_c0), EC 1.1.1.290
   NAD + 4-Phosphoerythronate <=> NADH + H+ + 2-Oxo-3-hydroxy-4-phosphobutanoate  (cytosol_0)
   Genes: fig|591020.3.peg.2864

3. O-Phospho-4-hydroxy-L-threonine:2-oxoglutarate aminotransferase (rxn03445_c0), EC 2.6.1.52
   2-Oxoglutarate + 4-(Phosphonooxy)-threonine <=> L-Glutamate + 2-Oxo-3-hydroxy-4-phosphobutanoate  (cytosol_0)
   Genes: fig|591020.3.peg.1045

4. NAD-dependent threonine 4-phosphate dehydrogenase (rxn03951_c0), EC 1.1.1.262
   NAD + 4-(Phosphonooxy)-threonine <=> NADH + H+ + 2-Amino-3-oxo-4-phosphonooxybutyrate  (cytosol_0)
   Genes: (fig|591020.3.peg.58) or (fig|591020.3.peg.58)

5. rxn05116 (rxn05116_c0)
   H+ + 2-Amino-3-oxo-4-phosphonooxybutyrate => CO2 + 3-Amino-2-oxopropyl phosphate  (cytosol_0)
   Genes: fig|591020.3.peg.58

6. pyridoxine 5'-phosphate synthase (rxn04070_c0), EC 2.6.99.2
   1-deoxy-D-xylulose5-phosphate + 3-Amino-2-oxopropyl phosphate => 2 H2O + Phosphate + H+ + Pyridoxine phosphate  (cytosol_0)
   Genes: fig|591020.3.peg.3130

7. ATP pyridoxine 5 phosphotransferase (rxn01396_c0), EC 2.7.1.-, 2.7.1.35
   ATP + Pyridoxol <=> ADP + H+ + Pyridoxine phosphate  (cytosol_0)
   Genes: ((fig|591020.3.peg.2004) or (fig|591020.3.peg.2952)) or (fig|591020.3.peg.2)

8. Pyridoxine 5-phosphate:oxygen oxidoreductase (deaminating) (rxn00209_c0), EC 1.4.3.5
   O2 + Pyridoxine phosphate => Pyridoxal phosphate + H2O2  (cytosol_0)
   Genes: fig|591020.3.peg.2006

9. ATP:pyridoxal 5'-phosphotransferase (rxn00124_c0), EC 2.7.1.35
   ATP + Pyridoxal <=> ADP + Pyridoxal phosphate + H+  (cytosol_0)
   Genes: ((fig|591020.3.peg.2004) or (fig|591020.3.peg.2952)) or (fig|591020.3.peg.2)

10. O-Phospho-4-hydroxy-L-threonine phospho-lyase (adding water) (rxn03446_c0), EC 4.2.3.1
   H2O + 4-(Phosphonooxy)-threonine => Phosphate + 4-Hydroxy-L-threonine  (cytosol_0)
   Genes: fig|591020.3.peg.3

11. ATP:pyridoxal 5'-phosphotransferase (rxn01807_c0), EC 2.7.1.35
   ATP + PM <=> ADP + H+ + Pyridoxamine phosphate  (cytosol_0)
   Genes: ((fig|591020.3.peg.2952) or (fig|591020.3.peg.2004)) or (fig|591020.3.peg.2)

12. Pyridoxamine-5'-phosphate:oxygen oxidoreductase (deaminating) (rxn00208_c0), EC 1.4.3.5
   H2O + O2 + Pyridoxamine phosphate => NH3 + Pyridoxal phosphate + H2O2  (cytosol_0)
   Genes: fig|591020.3.peg.2006